# Metabolic pathways - Candidatus Phytoplasma mali
KEGG pathway pml01100
Organism: Candidatus Phytoplasma mali (Prokaryotes > Bacteria > Mycoplasmatota > Phytoplasma)
Projected from a reference pathway through KEGG orthologs, so not all of it need apply to this organism.
Only part of this genome's gene assignments is listed here.
Class: Pathway map

## Phosphatidylethanolamine (PE) biosynthesis, PA => PS => PE (module M00093, complete in this genome)
1. Phosphatidate <=> CDP-diacylglycerol. CTP + Phosphatidate <=> Diphosphate + CDP-diacylglycerol (R01799, EC 2.7.7.41). Catalysed by phosphatidate cytidylyltransferase: cdsA (ATP_00236).
2. CDP-diacylglycerol <=> Phosphatidylserine. CDP-diacylglycerol + L-Serine <=> CMP + Phosphatidylserine (R01800, EC 2.7.8.8). Catalysed by CDP-diacylglycerol---serine O-phosphatidyltransferase: pssA (ATP_00047).
3. Phosphatidylserine <=> Phosphatidylethanolamine. Phosphatidylserine <=> Phosphatidylethanolamine + CO2 (R02055, EC 4.1.1.65). Catalysed by phosphatidylserine decarboxylase: psd (ATP_00048).

## Phosphate acetyltransferase-acetate kinase pathway, acetyl-CoA => acetate (module M00579, complete in this genome)
1. Acetyl-CoA <=> Acetyl phosphate. Acetyl-CoA + Orthophosphate <=> CoA + Acetyl phosphate (R00230, EC 2.3.1.8). Catalysed by putative phosphotransacetylase: pduL (ATP_00224).
2. Acetyl phosphate <=> Acetate. ATP + Acetate <=> ADP + Acetyl phosphate (R00315, EC 2.7.2.1). Catalysed by acetate kinase: ackA (ATP_00319).

## Deoxyribonucleotide biosynthesis, ADP/GDP/CDP/UDP => dATP/dGTP/dCTP/dUTP (module M00053, partly present)
1. ADP <=> dADP. dADP + Thioredoxin disulfide + H2O <=> Thioredoxin + ADP (R02017, EC 1.17.4.1). Catalysed by ribonucleoside-diphosphate reductase alpha chain: nrdA (ATP_00187); ribonucleoside-diphosphate reductase beta chain: nrdF (ATP_00186).
2. dADP <=> dATP. Reaction R01137.
3. New starting compound: GDP <=> dGDP. dGDP + Thioredoxin disulfide + H2O <=> GDP + Thioredoxin (R02019, EC 1.17.4.1). Catalysed by ribonucleoside-diphosphate reductase alpha chain: nrdA; ribonucleoside-diphosphate reductase beta chain: nrdF.
4. dGDP <=> dGTP. Reaction R01857.
5. New starting compound: CDP <=> dCDP. dCDP + Thioredoxin disulfide + H2O <=> Thioredoxin + CDP (R02024, EC 1.17.4.1). Catalysed by ribonucleoside-diphosphate reductase alpha chain: nrdA; ribonucleoside-diphosphate reductase beta chain: nrdF.
6. dCDP <=> dCTP. Reaction R02326.
7. New starting compound: UDP <=> dUDP. dUDP + Thioredoxin disulfide + H2O <=> Thioredoxin + UDP (R02018, EC 1.17.4.1). Catalysed by ribonucleoside-diphosphate reductase alpha chain: nrdA; ribonucleoside-diphosphate reductase beta chain: nrdF.
8. dUDP <=> dUTP. Reaction R02331.

## Pyrimidine deoxyribonucleotide biosynthesis, UDP => dTTP (module M00938, partly present)
1. UDP <=> dUDP. Reaction R02018 (nrdA, nrdF), as in step 7 of module M00053.
2. dUDP <=> dUTP. Reaction R02331.
3. dUTP <=> dUMP. dUTP + H2O <=> dUMP + Diphosphate (R02100, EC 3.6.1.23). Catalysed by dUTP diphosphatase: dut (ATP_00231).
4. dUMP <=> dTMP. dUMP + 5,10-Methylenetetrahydrofolate <=> Dihydrofolate + dTMP (R02101, EC 2.1.1.45). Catalysed by thymidylate synthase: thyA (ATP_00320).
5. dTMP <=> dTDP. ATP + dTMP <=> ADP + dTDP (R02094, EC 2.7.4.9). Catalysed by dTMP kinase: tmk (ATP_00373), tmk (ATP_00403).
6. dTDP <=> dTTP. Reaction R02093.

## Pyrimidine ribonucleotide biosynthesis, UMP => UDP/UTP,CDP/CTP (module M00052, partly present)
1. UMP <=> UDP. ATP + UMP <=> ADP + UDP (R00158, EC 2.7.4.22). Catalysed by uridylate kinase: pyrH (ATP_00234).
2. UDP <=> UTP. Reaction R00156.
3. UTP <=> CTP. ATP + UTP + Ammonia <=> ADP + Orthophosphate + CTP (R00571, EC 6.3.4.2). Catalysed by CTP synthase: pyrG (ATP_00049). Alternatively: ATP + UTP + L-Glutamine + H2O <=> ADP + Orthophosphate + CTP + L-Glutamate (R00573, EC 6.3.4.2). Catalysed by CTP synthase: pyrG.
4. CTP <=> CDP. Reaction R00570.

## Formaldehyde assimilation, ribulose monophosphate pathway (module M00345, partly present)
1. D-Ribulose 5-phosphate + Formaldehyde <=> D-arabino-Hex-3-ulose 6-phosphate. Reaction R05338.
2. D-arabino-Hex-3-ulose 6-phosphate <=> D-Fructose 6-phosphate. Reaction R05339.
3. D-Fructose 6-phosphate <=> D-Fructose 1,6-bisphosphate. ATP + D-Fructose 6-phosphate <=> ADP + D-Fructose 1,6-bisphosphate (R00756, EC 2.7.1.11). Catalysed by 6-phosphofructokinase 1: pfkA (ATP_00105).
4. D-Fructose 1,6-bisphosphate <=> D-Glyceraldehyde 3-phosphate. D-Fructose 1,6-bisphosphate <=> Glycerone phosphate + D-Glyceraldehyde 3-phosphate (R01068, EC 4.1.2.13). Catalysed by fructose-bisphosphate aldolase, class II: fba (ATP_00109).

## Further reactions
- D-Glyceraldehyde 3-phosphate <=> Glycerone phosphate (R01015, EC 5.3.1.1). Catalysed by triosephosphate isomerase (TIM): tpiA (ATP_00166).
- D-Erythrose 4-phosphate + Glycerone phosphate <=> Sedoheptulose 1,7-bisphosphate. Sedoheptulose 1,7-bisphosphate <=> Glycerone phosphate + D-Erythrose 4-phosphate (R01829, EC 4.1.2.13). Catalysed by fructose-bisphosphate aldolase, class II: fba.
- Dihydrofolate <=> Tetrahydrofolate. Tetrahydrofolate + NAD+ <=> Dihydrofolate + NADH + H+ (R00936, EC 1.5.1.3). Catalysed by dihydrofolate reductase: folA (ATP_00321).
- Dihydrofolate <=> Tetrahydrofolate. Tetrahydrofolate + NADP+ <=> Dihydrofolate + NADPH + H+ (R00939, EC 1.5.1.3). Catalysed by dihydrofolate reductase: folA.
- L-Methionine <=> S-Adenosyl-L-methionine. Orthophosphate + Diphosphate + S-Adenosyl-L-methionine <=> ATP + L-Methionine + H2O (R00177, EC 2.5.1.6). Catalysed by S-adenosylmethionine synthetase: metK (ATP_00296).
- alpha-D-Glucose 6-phosphate <=> D-Fructose 6-phosphate (R13199, EC 5.3.1.9). Catalysed by glucose-6-phosphate isomerase: pgi (ATP_00377).
- Glycine <=> L-Serine. 5,10-Methylenetetrahydrofolate + Glycine + H2O <=> Tetrahydrofolate + L-Serine (R00945, EC 2.1.2.1). Catalysed by glycine hydroxymethyltransferase: glyA (ATP_00142).
- alpha-D-Glucose 6-phosphate <=> beta-D-Glucose 6-phosphate (R02739, EC 5.3.1.9). Catalysed by glucose-6-phosphate isomerase: pgi.
- L-Glutamate <=> L-Glutamyl-tRNA(Glu). tRNA(Glu) + L-Glutamate + ATP <=> L-Glutamyl-tRNA(Glu) + Diphosphate + AMP (R05578, EC 6.1.1.17). Catalysed by glutamyl-tRNA synthetase: gltX (ATP_00334).
- Glycine <=> Ammonia. Glycine + Tetrahydrofolate + NAD+ <=> 5,10-Methylenetetrahydrofolate + Ammonia + CO2 + NADH + H+ (R01221, EC 1.4.1.27). Catalysed by dihydrolipoyl dehydrogenase: lpd (ATP_00153).
- Deamino-NAD+ <=> NAD+. ATP + Deamino-NAD+ + L-Glutamine + H2O <=> AMP + Diphosphate + NAD+ + L-Glutamate (R00257, EC 6.3.5.1). Catalysed by NAD+ synthase (glutamine-hydrolysing): qns (ATP_00183).
- Enzyme N6-(dihydrolipoyl)lysine <=> Enzyme N6-(lipoyl)lysine. Enzyme N6-(dihydrolipoyl)lysine + NAD+ <=> Enzyme N6-(lipoyl)lysine + NADH + H+ (R07618, EC 1.8.1.4). Catalysed by dihydrolipoyl dehydrogenase: lpd.
- Anthraniloyl-CoA <=> 2-Methylquinolin-4-ol. Anthraniloyl-CoA + 2 Malonyl-CoA <=> 2-Methylquinolin-4-ol + 3 CO2 + 3 CoA (R12049, EC 2.3.1.-). Catalysed by acyl carrier protein: acpP (ATP_00445).
- 2-Dehydro-3-deoxy-6-phospho-D-gluconate <=> D-Glyceraldehyde 3-phosphate + Pyruvate (R05605, EC 4.1.2.14). Catalysed by 2-dehydro-3-deoxyphosphogluconate aldolase / (4S)-4-hydroxy-2-oxoglutarate aldolase: eda (ATP_00116).
- Thiamin monophosphate <=> Thiamine. Thiamin monophosphate + H2O <=> Thiamine + Orthophosphate (R02135, EC 3.1.3.100). Catalysed by ribosome biogenesis GTPase / thiamine phosphate phosphatase: engC (ATP_00078).
- AMP <=> ADP. ATP + AMP <=> 2 ADP (R00127, EC 2.7.4.3). Catalysed by adenylate kinase: adk (ATP_00031), adk (ATP_00467).
- GMP <=> GDP. ATP + GMP <=> ADP + GDP (R00332, EC 2.7.4.8). Catalysed by guanylate kinase: gmk (ATP_00447).
- Dihydrolipoylprotein <=> Lipoylprotein. Dihydrolipoylprotein + NAD+ <=> Lipoylprotein + NADH + H+ (R03815, EC 1.8.1.4). Catalysed by dihydrolipoyl dehydrogenase: lpd.
- 1-Acyl-sn-glycerol 3-phosphate <=> Phosphatidate. Phosphatidate + CoA <=> 1-Acyl-sn-glycerol 3-phosphate + Acyl-CoA (R02241, EC 2.3.1.51). Catalysed by 1-acyl-sn-glycerol-3-phosphate acyltransferase: plsC (ATP_00322).
- 2-Oxoadipate <=> Glutaryl-CoA. 2-Oxoadipate + CoA + NAD+ <=> Glutaryl-CoA + CO2 + NADH + H+ (R01933, EC 1.2.1.-). Catalysed by dihydrolipoyl dehydrogenase: lpd.
- Octanoic acid <=> [Lipoyl-carrier protein E2]-N6-octanoyl-L-lysine. ATP + Octanoic acid + Lipoyl-carrier protein E2 <=> [Lipoyl-carrier protein E2]-N6-octanoyl-L-lysine + AMP + Diphosphate (R12429, EC 6.3.1.20). Catalysed by lipoate---protein ligase: lplA (ATP_00208).
- CoA <=> Acyl-carrier protein. CoA + Apo-[acyl-carrier protein] <=> Adenosine 3',5'-bisphosphate + Acyl-carrier protein (R01625, EC 2.7.8.7). Catalysed by holo-[acyl-carrier protein] synthase: acpS (ATP_00294).
- Propanoyl-CoA <=> Propanoyl phosphate. Propanoyl-CoA + Orthophosphate <=> Propanoyl phosphate + CoA (R00921, EC 2.3.1.8). Catalysed by putative phosphotransacetylase: pduL.
- Pyruvate <=> Acetyl-CoA. Pyruvate + CoA + NAD+ <=> Acetyl-CoA + CO2 + NADH + H+ (R00209, EC 1.2.1.104). Catalysed by pyruvate dehydrogenase E1 component subunit alpha: acoA (ATP_00156); pyruvate dehydrogenase E1 component subunit beta: acoB (ATP_00155); dihydrolipoyl dehydrogenase: lpd; pyruvate dehydrogenase E2 component (dihydrolipoyllysine-residue acetyltransferase): aceF (ATP_00154).
- 2-Oxoglutarate <=> Succinyl-CoA. 2-Oxoglutarate + CoA + NAD+ <=> Succinyl-CoA + CO2 + NADH + H+ (R08549, EC 1.2.1.105). Catalysed by dihydrolipoyl dehydrogenase: lpd.
- GTP <=> Guanosine 3'-diphosphate 5'-triphosphate. ATP + GTP <=> AMP + Guanosine 3'-diphosphate 5'-triphosphate (R00429, EC 2.7.6.5). Catalysed by GTP diphosphokinase / guanosine-3',5'-bis(diphosphate) 3'-diphosphatase: spoT (ATP_00181).
- Guanosine 3',5'-bis(diphosphate) <=> GDP. Guanosine 3',5'-bis(diphosphate) + H2O <=> GDP + Diphosphate (R00336, EC 3.1.7.2). Catalysed by GTP diphosphokinase / guanosine-3',5'-bis(diphosphate) 3'-diphosphatase: spoT.
- Dihydrofolate <=> Folate. Dihydrofolate + NAD+ <=> Folate + NADH + H+ (R02235, EC 1.5.1.3). Catalysed by dihydrofolate reductase: folA.
- Folate <=> Tetrahydrofolate. Tetrahydrofolate + 2 NAD+ <=> Folate + 2 NADH + 2 H+ (R00937, EC 1.5.1.3). Catalysed by dihydrofolate reductase: folA.
- Folate <=> Tetrahydrofolate. Tetrahydrofolate + 2 NADP+ <=> Folate + 2 NADPH + 2 H+ (R00940, EC 1.5.1.3). Catalysed by dihydrofolate reductase: folA.
- Dihydrofolate <=> Folate. Dihydrofolate + NADP+ <=> Folate + NADPH + H+ (R02236, EC 1.5.1.3). Catalysed by dihydrofolate reductase: folA.
- dADP <=> dAMP. ATP + dAMP <=> ADP + dADP (R01547, EC 2.7.4.3). Catalysed by adenylate kinase: adk.
- Dimethylallyl diphosphate <=> tRNA containing 6-isopentenyladenosine. Dimethylallyl diphosphate + tRNA adenine <=> Diphosphate + tRNA containing 6-isopentenyladenosine (R01122, EC 2.5.1.75). Catalysed by tRNA dimethylallyltransferase: miaA (ATP_00125).
- D-Fructose 1-phosphate <=> Glycerone phosphate. D-Fructose 1-phosphate <=> Glycerone phosphate + D-Glyceraldehyde (R02568, EC 4.1.2.13). Catalysed by fructose-bisphosphate aldolase, class II: fba.
- CDP <=> CMP. ATP + CMP <=> ADP + CDP (R00512, EC 2.7.4.25). Catalysed by CMP/dCMP kinase: cmk (ATP_00122).
- dUDP <=> dUMP. ATP + dUMP <=> ADP + dUDP (R02098, EC 2.7.4.9). Catalysed by dTMP kinase: tmk.
- L-Serine <=> 5,10-Methylenetetrahydromethanopterin. L-Serine + 5,6,7,8-Tetrahydromethanopterin <=> 5,10-Methylenetetrahydromethanopterin + Glycine + H2O (R09099, EC 2.1.2.1). Catalysed by glycine hydroxymethyltransferase: glyA.
- Thiamin diphosphate <=> Thiamin monophosphate. Thiamin diphosphate + H2O <=> Thiamin monophosphate + Orthophosphate (R00615, EC 3.6.1.-). Catalysed by ribosome biogenesis GTPase / thiamine phosphate phosphatase: engC.
- Thiamin diphosphate <=> Thiamin triphosphate. Thiamin diphosphate + ADP <=> Thiamin triphosphate + AMP (R11319, EC 2.7.4.3). Catalysed by adenylate kinase: adk.
- dGDP <=> dGMP. ATP + dGMP <=> ADP + dGDP (R02090, EC 2.7.4.8). Catalysed by guanylate kinase: gmk.
- dCDP <=> dCMP. ATP + dCMP <=> ADP + dCDP (R01665, EC 2.7.4.25). Catalysed by CMP/dCMP kinase: cmk.
- Thymidine <=> dTMP. ATP + Thymidine <=> ADP + dTMP (R01567, EC 2.7.1.21). Catalysed by thymidine kinase: tdk (ATP_00140).
- Tetrahydrobiopterin <=> 7,8-Dihydrobiopterin. Tetrahydrobiopterin + NADP+ <=> 7,8-Dihydrobiopterin + NADPH + H+ (R11765, EC 1.5.1.3). Catalysed by dihydrofolate reductase: folA.
- Propanoate <=> Propanoyl phosphate. ATP + Propanoate <=> ADP + Propanoyl phosphate (R01353, EC 2.7.2.1). Catalysed by acetate kinase: ackA.
- D-Tagatose 6-phosphate <=> D-Tagatose 1,6-bisphosphate. D-Tagatose 6-phosphate + ATP <=> D-Tagatose 1,6-bisphosphate + ADP (R03236, EC 2.7.1.11). Catalysed by 6-phosphofructokinase 1: pfkA.
- D-Tagatose 6-phosphate <=> D-Tagatose 1,6-bisphosphate. CTP + D-Tagatose 6-phosphate <=> CDP + D-Tagatose 1,6-bisphosphate (R03237, EC 2.7.1.11). Catalysed by 6-phosphofructokinase 1: pfkA.
- D-Tagatose 6-phosphate <=> D-Tagatose 1,6-bisphosphate. UTP + D-Tagatose 6-phosphate <=> UDP + D-Tagatose 1,6-bisphosphate (R03238, EC 2.7.1.11). Catalysed by 6-phosphofructokinase 1: pfkA.
- D-Tagatose 6-phosphate <=> D-Tagatose 1,6-bisphosphate. ITP + D-Tagatose 6-phosphate <=> IDP + D-Tagatose 1,6-bisphosphate (R03239, EC 2.7.1.11). Catalysed by 6-phosphofructokinase 1: pfkA.
- 3'-Phosphoadenylyl sulfate <=> Adenylyl sulfate. 3'-Phosphoadenylyl sulfate + H2O <=> Adenylyl sulfate + Orthophosphate (R00508, EC 3.1.3.7). Catalysed by bifunctional oligoribonuclease and PAP phosphatase NrnA: ATP_00163.
- sn-Glycerol 3-phosphate <=> Glycerone phosphate. sn-Glycerol 3-phosphate + NAD+ <=> Glycerone phosphate + NADH + H+ (R00842, EC 1.1.1.94). Catalysed by glycerol-3-phosphate dehydrogenase (NAD(P)+): gpsA (ATP_00120).
- sn-Glycerol 3-phosphate <=> Glycerone phosphate. sn-Glycerol 3-phosphate + NADP+ <=> Glycerone phosphate + NADPH + H+ (R00844, EC 1.1.1.94). Catalysed by glycerol-3-phosphate dehydrogenase (NAD(P)+): gpsA.
- sn-Glycerol 3-phosphate <=> 1-Acyl-sn-glycerol 3-phosphate. Acyl phosphate + sn-Glycerol 3-phosphate <=> 1-Acyl-sn-glycerol 3-phosphate + Orthophosphate (R12241, EC 2.3.1.275). Catalysed by acyl phosphate:glycerol-3-phosphate acyltransferase: plsY (ATP_00173).
- 1,2-Diacyl-sn-glycerol <=> 1,2-Diacyl-3-alpha-D-glucosyl-sn-glycerol. UDP-glucose + 1,2-Diacyl-sn-glycerol <=> UDP + 1,2-Diacyl-3-alpha-D-glucosyl-sn-glycerol (R10850, EC 2.4.1.337). Catalysed by 1,2-diacylglycerol 3-alpha-glucosyltransferase: rfaG (ATP_00083).
- CDP-diacylglycerol <=> Phosphatidylglycerophosphate. CDP-diacylglycerol + sn-Glycerol 3-phosphate <=> CMP + Phosphatidylglycerophosphate (R01801, EC 2.7.8.5). Catalysed by CDP-diacylglycerol---glycerol-3-phosphate 3-phosphatidyltransferase: pgsA (ATP_00134).
- Phosphatidylglycerophosphate <=> Phosphatidylglycerol. Phosphatidylglycerophosphate + H2O <=> Phosphatidylglycerol + Orthophosphate (R02029, EC 3.1.3.27). Catalysed by phosphatidylglycerophosphatase: ATP_00245.
- D-Glucose 6-phosphate <=> D-Fructose 6-phosphate (R00771, EC 5.3.1.9). Catalysed by glucose-6-phosphate isomerase: pgi.
- Cys-Gly <=> Glycine + L-Cysteine. Cys-Gly + H2O <=> L-Cysteine + Glycine (R00899, EC 3.4.11.1). Catalysed by leucyl aminopeptidase: pepA (ATP_00431).
- R-S-Cysteinylglycine <=> S-Substituted L-cysteine. R-S-Cysteinylglycine + H2O <=> S-Substituted L-cysteine + Glycine (R04951, EC 3.4.11.1). Catalysed by leucyl aminopeptidase: pepA.
- 4-Hydroxy-2-oxoglutarate <=> Glyoxylate. 4-Hydroxy-2-oxoglutarate <=> Pyruvate + Glyoxylate (R00470, EC 4.1.3.42). Catalysed by 2-dehydro-3-deoxyphosphogluconate aldolase / (4S)-4-hydroxy-2-oxoglutarate aldolase: eda.
- Deoxyuridine <=> dUMP. ATP + Deoxyuridine <=> ADP + dUMP (R02099, EC 2.7.1.21). Catalysed by thymidine kinase: tdk.
- beta-D-Fructose 6-phosphate <=> alpha-D-Glucose 6-phosphate. alpha-D-Glucose 6-phosphate <=> beta-D-Fructose 6-phosphate (R02740, EC 5.3.1.9). Catalysed by glucose-6-phosphate isomerase: pgi.
- 2',3'-Cyclic AMP <=> 3'-AMP. 2',3'-Cyclic AMP + H2O <=> 3'-AMP (R03537, EC 3.1.4.16). Catalysed by 2',3'-cyclic-nucleotide 2'-phosphodiesterase: ATP_00126.
- 2',3'-Cyclic UMP <=> 3'-UMP. 2',3'-Cyclic UMP + H2O <=> 3'-UMP (R03538, EC 3.1.4.16). Catalysed by 2',3'-cyclic-nucleotide 2'-phosphodiesterase: ATP_00126.
- L-Selenocysteine <=> L-Alanine + Hydrogen selenide. L-Selenocysteine + Reduced acceptor <=> Hydrogen selenide + L-Alanine + Acceptor (R03599, EC 4.4.1.16). Catalysed by cysteine desulfurase / selenocysteine lyase: csdB (ATP_00113).
- Glutaminyl-tRNA <=> L-Glutamine. ATP + L-Glutamine + tRNA(Gln) <=> AMP + Diphosphate + Glutaminyl-tRNA (R03652, EC 6.1.1.18). Catalysed by glutaminyl-tRNA synthetase: glnS (ATP_00201).
- 2',3'-Cyclic CMP <=> 3'-CMP. 2',3'-Cyclic CMP + H2O <=> 3'-CMP (R03929, EC 3.1.4.16). Catalysed by 2',3'-cyclic-nucleotide 2'-phosphodiesterase: ATP_00126.
- L-Selenomethionine <=> Selenomethionyl-tRNA(Met). ATP + L-Selenomethionine + tRNA(Met) <=> AMP + Diphosphate + Selenomethionyl-tRNA(Met) (R04773, EC 6.1.1.10). Catalysed by methionyl-tRNA synthetase: metG (ATP_00376).
- 2',3'-Cyclic GMP <=> Guanosine 3'-phosphate. 2',3'-Cyclic GMP + H2O <=> Guanosine 3'-phosphate (R05135, EC 3.1.4.16). Catalysed by 2',3'-cyclic-nucleotide 2'-phosphodiesterase: ATP_00126.
- (R)-Lipoate <=> Lipoyl-AMP. ATP + (R)-Lipoate <=> Diphosphate + Lipoyl-AMP (R07770, EC 6.3.1.20). Catalysed by lipoate---protein ligase: lplA.
- (R)-Lipoate <=> Enzyme N6-(lipoyl)lysine. ATP + (R)-Lipoate + [Lipoyl-carrier protein]-L-lysine <=> Protein N6-(lipoyl)lysine + AMP + Diphosphate (R11143, EC 6.3.1.20). Catalysed by lipoate---protein ligase: lplA.
- Acyl-[acyl-carrier protein] <=> Acyl phosphate. Acyl-[acyl-carrier protein] + Orthophosphate <=> Acyl phosphate + Acyl-carrier protein (R12240, EC 2.3.1.274). Catalysed by phosphate acyltransferase: plsX (ATP_00053).
- (R)-Lipoate <=> Lipoylprotein. ATP + (R)-Lipoate + Glycine cleavage system H <=> Lipoylprotein + AMP + Diphosphate (R12433, EC 6.3.1.20). Catalysed by lipoate---protein ligase: lplA.
- Dihydrolipoate <=> Dihydrolipoyl-AMP. ATP + Dihydrolipoate <=> Dihydrolipoyl-AMP + Diphosphate (R12434). Catalysed by lipoate---protein ligase: lplA.

## Modules complete in this genome
- Phosphate acetyltransferase-acetate kinase pathway, acetyl-CoA => acetate (M00579)
- Pyruvate oxidation, pyruvate => acetyl-CoA (M00307)
- Phosphatidylethanolamine (PE) biosynthesis, PA => PS => PE (M00093)
